Organism: Saccharomyces cerevisiae
Category: Metabolic

Description
The biosynthesis of cardiolipin (CL) begins in the endoplasmic reticulum. Glycerone phosphate interacts with an NADPH resulting in the release of NADP and glycerol 3-phosphate. Glycerol 3-phosphate reacts with glycerol-3-phosphate O-acyltransferase resulting in the release of 1-acyl-sn-glycerol 3-phosphate (lysophosphatidic acid or LysoPA). The resulting compound reacts with an acyl-CoA via lysophosphatidate acyltransferase, resulting in the release of a phosphatidic acid (PA or 1,2-diacyl-sn-glycerol 3-phosphate). Phosphatidic acid is transported to the mitochondrial outer membrane. Once in, it gets transported into the mitochondrial inner membrane. The phosphatidic acid reacts with cytidine triphosphate through a phosphatidate cytidyltransferase resulting in the release of a CDP-diacylglycerol (CDP-DG). The resulting compound reacts with a glycerol 3-phosphate through a CDP-diacylglycerol-glycerol-3-phosphate 3-phosphatidyltransferase resulting in the release of cytidine monophosphate and phosphatidylglycerophosphate (PGP). PGP reacts with phosphatidylglycerophosphatase GEP4 resulting in the release of phosphatidylglycerol (PG). PG reacts with a CDP-DG through a cardiolipin synthase resulting in the release of CL and cytidine monophosphate. Cardiolipin remodelling begins with the removal of an acyl chain to form 1-monolysocardiolipin (1-MLCL) via the lipase Cld1p. This is followed by the enzyme Taz1p transferring an acyl chain from a phospholipid (e.g. phosphatidylcholine) to reform cardiolipin.

Reactions
1. Hydrogen Ion + Glycerone phosphate + NADPH => NADP + Glycerol 3-phosphate
2. (2E)-Hexadecenoyl-CoA + Glycerol 3-phosphate => Coenzyme A + 1-palmitoylglycerol 3-phosphate; catalyst: Glycerol-3-phosphate O-acyltransferase (GPT2, SCT1)
3. Palmityl-CoA + 1-palmitoylglycerol 3-phosphate => Coenzyme A + PA(14:0/16:1(11Z)); catalyst: oleoyl-CoA: lysophosphatidate acyltransferase (LOA1, ALE1, TGL4, SLC1, TGL5)
4. Transport: PA(14:0/16:1(11Z)) [Mitochondrial Outer Membrane] => PA(14:0/16:1(11Z)) [Inner Membrane]; transporter: Ups1/Mdm35p heterodimer (UPS1, MDM35)
5. Transport: PA(14:0/16:1(11Z)) [Endoplasmic Reticulum] => PA(14:0/16:1(11Z)) [Mitochondrial Outer Membrane]; transporter: ERMES COMPLEX (MMM1, MDM12, MDM10, MDM34)
6. PA(14:0/16:1(11Z)) + Cytidine triphosphate + Hydrogen Ion => CDP-DG(14:0/16:1(11Z)) + Pyrophosphate; catalyst: Phosphatidate cytidylyltransferase (CDS1, TAM41); EC 2.7.7.41
7. CDP-DG(14:0/16:1(11Z)) + Glycerol 3-phosphate => Cytidine monophosphate + Hydrogen Ion + PGP(14:0/16:1(11Z)); catalyst: CDP-diacylglycerol--glycerol-3-phosphate 3-phosphatidyltransferase (PGS1); EC 2.7.8.5
8. Water + PGP(14:0/16:1(11Z)) => PG(14:0/16:1(11Z)) + Phosphate; catalyst: Phosphatidylglycerophosphatase GEP4, mitochondrial (GEP4); EC 3.1.3.27
9. CDP-DG(18:1(9Z)/18:1(9Z)) + PG(14:0/16:1(11Z)) => Cytidine monophosphate + CL(14:0/16:1(11Z)/18:1(9Z)/18:1(9Z)) + Hydrogen Ion; catalyst: Cardiolipin synthase (CMP-forming) (CRD1); EC 2.7.8.41
10. CL(14:0/16:1(11Z)/18:1(9Z)/18:1(9Z)) => CL(14:0/16:1(11Z)/18:1(9Z)/18:1(9Z)) (the change is not specified)
11. CL(14:0/16:1(11Z)/18:1(9Z)/18:1(9Z)) => 1-MLCL(0:0/16:0/16:0/16:0); catalyst: lipase Cldp1 (CENPK1137D_3078)
12. 1-MLCL(0:0/16:0/16:0/16:0) => 2-MLCL(16:0/16:0/16:0/0:0)
13. 2-MLCL(16:0/16:0/16:0/0:0) => 2-MLCL(16:0/16:0/16:0/0:0) (the change is not specified)
14. 2-MLCL(16:0/16:0/16:0/0:0) => CL(14:0/16:1(11Z)/18:1(9Z)/18:1(9Z)); catalyst: transacylase Taz1p (CENPK1137D_1833)

Proteins
Glycerol-3-phosphate O-acyltransferase 2 (GPT2, P36148); Glycerol-3-phosphate O-acyltransferase 1 (SCT1, P32784); acyl-CoA:lyso-phospholipid acyltransferase (ALE1, Q08548); Probable 1-acyl-sn-glycerol-3-phosphate acyltransferase (SLC1, P33333); Lipase 4 (TGL4, P36165); Lysophosphatidic acid:oleoyl-CoA acyltransferase 1 (LOA1, Q06508); Lipase 5 (TGL5, Q12043); CDP-diacylglycerol--glycerol-3-phosphate 3-phosphatidyltransferase (PGS1, P25578); Phosphatidate cytidylyltransferase, mitochondrial (TAM41, P53230); Phosphatidylglycerophosphatase GEP4, mitochondrial (GEP4, P38812); Protein UPS1, mitochondrial (UPS1, Q05776); Mitochondrial distribution and morphology protein 34 (MDM34, P53083); Phosphatidate cytidylyltransferase (CDS1, P38221); Mitochondrial distribution and morphology protein 35 (MDM35, O60200); Maintenance of mitochondrial morphology protein 1 (MMM1, P41800); Mitochondrial distribution and morphology protein 10 (MDM10, P18409); Mitochondrial distribution and morphology protein 12 (MDM12, Q92328); Cardiolipin synthase (CMP-forming) (CRD1, Q07560); lipase Cldp1 (CENPK1137D_3078, N1P9W4); transacylase Taz1p (CENPK1137D_1833, N1NWI7)

Metabolites
(2E)-Hexadecenoyl-CoA; 1-MLCL(0:0/16:0/16:0/16:0); 1-palmitoylglycerol 3-phosphate; 2-MLCL(16:0/16:0/16:0/0:0); CDP-DG(14:0/16:1(11Z)); CDP-DG(18:1(9Z)/18:1(9Z)); CL(14:0/16:1(11Z)/18:1(9Z)/18:1(9Z)); Coenzyme A; Cytidine monophosphate; Cytidine triphosphate; Glycerol 3-phosphate; Glycerone phosphate; Hydrogen Ion; NADP; NADPH; PA(14:0/16:1(11Z)); PG(14:0/16:1(11Z)); PGP(14:0/16:1(11Z)); Palmityl-CoA; Phosphate; Pyrophosphate; Water

Pathway: Cardiolipin Biosynthesis CL(14:0/16:1(11Z)/18:1(9Z)/18:1(9Z)) (SMP0008260, PW009118)